Propanoate metabolism in Mycobacterium tuberculosis H37Rv
Subsystem of 83332.12 (emmamglass/ProbioticsAndWomensHealth), a genome-scale metabolic model of Mycobacterium tuberculosis H37Rv. It holds 6 reactions and 6 genes.
The model file names no subsystems; reactions are grouped by the subsystem or pathway that their identifiers have in BiGG, VMH, KEGG or MetaCyc, so a group may be only a fragment of its pathway.
Gene identifiers with a prefix, such as mtu:Rv3667, appear to be sequence matches in KEGG and can belong to other species.

1. ATP:propanoate adenyltransferase (rxn35418_c), EC 6.2.1.1, 6.2.1.17
   Propionate + ATP -> Propionyladenylate + PPi  (cytosol)
   Genes: mtu:Rv3667 or lok:Loa_02491

2. Propionyladenylate:Coa Propionyltransferase (rxn35424_c), EC 6.2.1.1, 6.2.1.17
   CoA + Propionyladenylate <-> AMP + H+ + Propionyl-CoA  (cytosol)
   Genes: mtu:Rv3667 or lok:Loa_02491

3. PTAALT-RXN (rxn28107_c), EC 2.3.1.-, 2.3.1.222, 2.3.1.8
   Phosphate + Propionyl-CoA <-> Propionyl phosphate + CoA  (cytosol)
   Genes: mtu:Rv0408

4. ATP:propanoate phosphotransferase (rxn28091_c), EC 2.7.2.1, 2.7.2.15
   ATP + Propionate <-> ADP + Propionyl phosphate  (cytosol)
   Genes: mtu:Rv0409

5. (2S,3R)-3-Hydroxybutane-1,2,3-tricarboxylate pyruvate-lyase (rxn31866_c), EC 4.1.3.30
   Methylisocitrate <-> Pyruvate + Succinate  (cytosol)
   Genes: apak:AP3564_13420

6. 2-Hydroxybutane-1,2,3-tricarboxylate hydro-lyase (rxn33492_c), EC 4.2.1.79
   2-Methylcitrate <-> cis-2-Methylaconitate + H2O  (cytosol)
   Genes: mtu:Rv1130

Genes: mtu:Rv0408, mtu:Rv3667, lok:Loa_02491, apak:AP3564_13420, mtu:Rv1130, mtu:Rv0409